Path2Models BMID000000141770: Citrate cycle (TCA cycle)
Organism: Thermobispora bispora (strain ATCC 19993 / DSM 43833 / CBS 139.67 / JCM 10125 / NBRC 14880 / R51)
26 reactions and 42 genes.
The model assigns no subsystems; reactions are grouped by the KEGG pathway of their KEGG reaction, so a group may be only a fragment of its pathway. Arrows are two-way because the pipeline did not curate directions.

1. oxalosuccinate carboxy-lyase (2-oxoglutarate-forming), EC 1.1.1.41, 1.1.1.42, 4.1.1.-
   H(+) + oxalatosuccinate(3-) <=> CO(2) + 2-oxoglutarate  (intracellular)
   Genes: Tbis_0665 or MetaCyc_GHSI_680_MONOMER

2. 2-oxoglutarate:ferredoxin oxidoreductase (decarboxylating), EC 1.2.7.3
   2 H(+) + CO(2) + 2 reduced ferredoxin + succinyl-CoA(5-) <=> CoA + 2 oxidized ferredoxin + 2-oxoglutarate  (intracellular)
   Genes: Tbis_0313 or Tbis_0314 or Tbis_0689 or Tbis_1269 or Tbis_1270 or Tbis_1577 or Tbis_2890

3. R00621, EC 1.2.4.2
   2 H(+) + 2-oxoglutarate + Thiamine diphosphate <=> CO(2) + 3-Carboxy-1-hydroxypropyl-ThPP  (intracellular)
   Genes: Tbis_2890 or Tbis_0313 or Tbis_0314 or Tbis_0689 or Tbis_1269 or Tbis_1270 or Tbis_1577

4. R03316, EC 1.2.4.2
   [Dihydrolipoyllysine-residue succinyltransferase] S-succinyldihydrolipoyllysine + Thiamine diphosphate <=> 3-Carboxy-1-hydroxypropyl-ThPP + Enzyme N6-(lipoyl)lysine  (intracellular)
   Genes: Tbis_2890 or Tbis_0313 or Tbis_0314 or Tbis_0689 or Tbis_1269 or Tbis_1270 or Tbis_1577

5. R03270, EC 1.2.4.1
   H(+) + [Dihydrolipoyllysine-residue acetyltransferase] S-acetyldihydrolipoyllysine + Thiamine diphosphate <=> 2-Hydroxyethyl-ThPP + Enzyme N6-(lipoyl)lysine  (intracellular)
   Genes: Tbis_1749 or Tbis_1750 or Tbis_2360 or Tbis_3331 or Tbis_3332 or Tbis_0689 or Tbis_1270 or Tbis_1577 or Tbis_3330

6. pyruvate:thiamin diphosphate acetaldehydetransferase (decarboxylating), EC 1.2.4.1, 2.2.1.6, 4.1.1.1
   H(+) + H(+) + pyruvate + Thiamine diphosphate <=> CO(2) + 2-Hydroxyethyl-ThPP  (intracellular)
   Genes: Tbis_1749 or Tbis_1750 or Tbis_2360 or Tbis_3331 or Tbis_3332 or Tbis_1583 or Tbis_2607 or Tbis_2820 or Tbis_2821 or Tbis_2914 or Tbis_0689 or Tbis_1270 or Tbis_1577 or Tbis_3330 or MetaCyc_GHSI_1774_MONOMER or MetaCyc_GHSI_3389_MONOMER

7. GTP:oxaloacetate carboxy-lyase (adding GTP;phosphoenolpyruvate-forming), EC 4.1.1.32
   H(+) + oxaloacetate + GTP <=> CO(2) + GDP(2-) + phosphoenolpyruvate  (intracellular)
   Genes: Tbis_3094 or Tbis_0701 or MetaCyc_GHSI_3144_MONOMER

8. ITP:oxaloacetate carboxy-lyase (adding ITP; phosphoenolpyruvate-forming), EC 4.1.1.32, 4.1.1.49
   H(+) + CO(2) + phosphoenolpyruvate + IDP <=> ITP(3-) + oxaloacetate  (intracellular)
   Genes: Tbis_3094 or Tbis_0701

9. Succinate:CoA ligase (IDP-forming), EC 6.2.1.4
   H(+) + phosphate + IDP + succinyl-CoA(5-) <=> CoA + succinate(2-) + ITP(3-)  (intracellular)
   Genes: Tbis_0654 or Tbis_0655

10. Succinate:CoA ligase (ADP-forming), EC 6.2.1.4, 6.2.1.5
   ADP + phosphate + succinyl-CoA(5-) <=> CoA + succinate(2-) + ATP  (intracellular)
   Genes: Tbis_0654 or Tbis_0655

11. Succinate:CoA ligase (GDP-forming), EC 6.2.1.4
   H(+) + CoA + succinate(2-) + GTP <=> GDP(2-) + phosphate + succinyl-CoA(5-)  (intracellular)
   Genes: Tbis_0654 or Tbis_0655

12. succinyl-CoA:enzyme N6-(dihydrolipoyl)lysine S-succinyltransferase, EC 2.3.1.61
   dihydrolipoylprotein + succinyl-CoA(5-) <=> CoA + [Dihydrolipoyllysine-residue succinyltransferase] S-succinyldihydrolipoyllysine  (intracellular)
   Genes: Tbis_1269 or Tbis_0313 or Tbis_0314 or Tbis_0689 or Tbis_1270 or Tbis_1577 or Tbis_2890

13. Succinate:ubiquinone oxidoreductase, EC 1.3.5.1
   succinate(2-) + Ubiquinone <=> Ubiquinol + fumarate(2-)  (intracellular)
   Genes: Tbis_3050 or Tbis_3051

14. (S)-malate hydro-lyase (fumarate-forming), EC 4.2.1.2
   H2O + fumarate(2-) <=> (S)-malate  (intracellular)
   Genes: Tbis_3082 or Tbis_3085 or MetaCyc_GHSI_3135_MONOMER

15. (S)-malate:NAD+ oxidoreductase, EC 1.1.1.299, 1.1.1.37, 1.1.1.38
   H(+) + NADH(2-) + oxaloacetate <=> NAD(+) + (S)-malate  (intracellular)
   Genes: Tbis_2659

16. enzyme N6-(dihydrolipoyl)lysine:NAD+ oxidoreductase, EC 1.8.1.4
   H(+) + NADH(2-) + Enzyme N6-(lipoyl)lysine <=> dihydrolipoylprotein + NAD(+)  (intracellular)
   Genes: Tbis_0689 or Tbis_1270 or Tbis_1577 or Tbis_0313 or Tbis_0314 or Tbis_1269 or Tbis_2890 or Tbis_2156 or Tbis_1749 or Tbis_1750 or Tbis_2360 or Tbis_3330 or Tbis_3331 or Tbis_3332

17. acetyl-CoA:enzyme N6-(dihydrolipoyl)lysine S-acetyltransferase, EC 2.3.1.12
   dihydrolipoylprotein + acetyl-CoA(4-) <=> CoA + [Dihydrolipoyllysine-residue acetyltransferase] S-acetyldihydrolipoyllysine  (intracellular)
   Genes: Tbis_3330 or Tbis_0689 or Tbis_1270 or Tbis_1577 or Tbis_1749 or Tbis_1750 or Tbis_2360 or Tbis_3331 or Tbis_3332

18. Isocitrate:NAD+ oxidoreductase (decarboxylating), EC 1.1.1.286, 1.1.1.41
   NAD(+) + isocitrate(3-) <=> NADH(2-) + CO(2) + 2-oxoglutarate  (intracellular)
   Genes: Tbis_0665

19. pyruvate:ferredoxin 2-oxidoreductase (CoA-acetylating), EC 1.2.7.-, 1.2.7.1
   H(+) + CO(2) + reduced ferredoxin + acetyl-CoA(4-) <=> CoA + oxidized ferredoxin + pyruvate  (intracellular)
   Genes: Tbis_0689 or Tbis_1270 or Tbis_1577 or Tbis_1749 or Tbis_1750 or Tbis_2360 or Tbis_3330 or Tbis_3331 or Tbis_3332

20. Pyruvate:carbon-dioxide ligase (ADP-forming), EC 6.4.1.1
   pyruvate + ATP + bicarbonate <=> H(+) + oxaloacetate + ADP + phosphate  (intracellular)
   Genes: MetaCyc_GHSI_706_MONOMER

21. acetyl-CoA:oxaloacetate C-acetyltransferase (thioester-hydrolysing), EC 2.3.3.1, 2.3.3.3, 4.1.3.7
   H2O + acetyl-CoA(4-) + oxaloacetate <=> H(+) + CoA + citrate  (intracellular)
   Genes: Tbis_0520 or Tbis_0663 or Tbis_3004 or MetaCyc_GHSI_534_MONOMER or MetaCyc_GHSI_678_MONOMER

22. citrate hydro-lyase (cis-aconitate-forming), EC 4.2.1.3, 4.2.1.4
   H2O + cis-aconitate(3-) <=> citrate  (intracellular)
   Genes: Tbis_2276 or MetaCyc_GHSI_2309_MONOMER

23. acetyl-CoA:oxaloacetate C-acetyltransferase [(pro-S)-carboxymethyl-forming, ADP-phosphorylating], EC 2.3.3.8, 4.1.3.6
   CoA + citrate + ATP <=> acetyl-CoA(4-) + oxaloacetate + ADP + phosphate  (intracellular)
   Genes: Tbis_0520 or Tbis_0663 or Tbis_3004

24. ATP:oxaloacetate carboxy-lyase (transphosphorylating;phosphoenolpyruvate-forming), EC 4.1.1.49
   CO(2) + ADP + phosphoenolpyruvate <=> ATP + oxaloacetate  (intracellular)
   Genes: Tbis_0701 or Tbis_3094

25. Isocitrate:NADP+ oxidoreductase, EC 1.1.1.42
   H(+) + oxalatosuccinate(3-) + NADPH <=> NADP(+) + isocitrate(3-)  (intracellular)
   Genes: Tbis_0665

26. isocitrate hydro-lyase (cis-aconitate-forming), EC 4.2.1.3
   H2O + cis-aconitate(3-) <=> isocitrate(3-)  (intracellular)
   Genes: Tbis_2276

Genes: Tbis_1749, Tbis_1750, Tbis_2360, Tbis_3331, Tbis_3332, Tbis_1583, Tbis_2607, Tbis_2820, Tbis_2821, Tbis_2914, Tbis_0689, Tbis_1270, Tbis_1577, Tbis_3330, MetaCyc_GHSI_1774_MONOMER, MetaCyc_GHSI_3389_MONOMER, Tbis_0313, Tbis_0314, Tbis_1269, Tbis_2890, Tbis_2156, Tbis_3094, Tbis_0701, MetaCyc_GHSI_3144_MONOMER, Tbis_0654, Tbis_0655, Tbis_0665, MetaCyc_GHSI_680_MONOMER, Tbis_3082, Tbis_3085, MetaCyc_GHSI_3135_MONOMER, Tbis_2276, MetaCyc_GHSI_2309_MONOMER, Tbis_0520, Tbis_0663, Tbis_3004, MetaCyc_GHSI_534_MONOMER, MetaCyc_GHSI_678_MONOMER, Tbis_2659, Tbis_3050, Tbis_3051, MetaCyc_GHSI_706_MONOMER